One subsystem of AGORA2 Escherichia coli 2867750, a genome-scale metabolic model of Escherichia coli 2867750, version 2.01: 13 reactions and 28 genes.

1. D-Glutamate hydro-lyase (cyclizing)
   D-Glutamate <=> 5-Oxo-D-proline + H2O  (cytosol)
   Genes: EC2867750_RS15475

2. glutamate racemase, EC 5.1.1.3
   D-Glutamate <=> L-glutamate  (cytosol)
   Genes: 1116031.3.4525.peg

3. 4-aminobutyrate transaminase, EC 2.6.1.19
   4-Aminobutanoate + 2-Oxoglutarate <=> L-glutamate + Succinic semialdehyde  (cytosol)
   Genes: EC2867750_RS07140 or EC2867750_RS15710

4. L-Alanine Transaminase, EC 2.6.1.2
   2-Oxoglutarate + L-alanine <=> L-glutamate + Pyruvate  (cytosol)
   Genes: 1116031.3.2642.peg

5. ATP:L-glutamate 1-phosphotransferase
   ATP + L-glutamate + H+ <=> ADP + L-Glutamyl 1-phosphate  (cytosol)
   Genes: WP_001707286.1 or EC2867750_RS17220

6. Glutamine Synthetase, EC 6.3.1.2
   ATP + L-glutamate + Ammonium => ADP + L-glutamine + H+ + phosphate  (cytosol)
   Genes: 1116031.3.4412_18.peg

7. glutaminase, EC 1.4.1.13, 1.4.7.1, 3.5.1.2, 3.5.1.38, 4.3.3.6, 6.3.4.2, 6.3.5.2, 6.3.5.4, 6.3.5.5
   L-glutamine + H2O => L-glutamate + Ammonium  (cytosol)
   Genes: 1116031.3.1750.peg or 1116031.3.498.peg

8. Glutamate Decarboxylase, EC 4.1.1.15
   L-glutamate + H+ => 4-Aminobutanoate + CO2  (cytosol)
   Genes: (WP_001555213.1 or EC2867750_RS20560 or EC2867750_RS08695 or WP_001707073.1 or EC2867750_RS08700 or EC2867750_RS20555 or WP_001398393.1) or (WP_032271293.1 or WP_000978647.1)

9. glutamate dehydrogenase (NADP), EC 1.4.1.4
   L-glutamate + H2O + NADP+ <=> 2-Oxoglutarate + H+ + NADPH + Ammonium  (cytosol)
   Genes: 1116031.3.2023_8.peg

10. L-Glutamate:NADP+ oxidoreductase (transaminating), EC 1.4.1.13
   2 L-glutamate + NADP+ <=> 2-Oxoglutarate + L-glutamine + H+ + NADPH  (cytosol)
   Genes: (EC2867750_RS15535 or EC2867750_RS19000) and EC2867750_RS18995

11. glutamate synthase (NADH2), EC 1.4.1.13
   2-Oxoglutarate + L-glutamine + H+ + NADH => 2 L-glutamate + NAD+  (cytosol)
   Genes: 1116031.3.2857_2.peg or 1116031.3.3351_2.peg or 1116031.3.3746_1.peg or 1116031.3.3747_2.peg

12. 1-pyrroline-5-carboxylate dehydrogenase, EC 1.5.1.12
   1-Pyrroline-5-carboxylate + 2 H2O + NAD+ => L-glutamate + H+ + NADH  (cytosol)
   Genes: EC2867750_RS05535

13. 1-pyrroline-5-carboxylate dehydrogenase, EC 1.5.1.12
   L-Glutamate 5-semialdehyde + H2O + NAD+ => L-glutamate + 2 H+ + NADH  (cytosol)
   Genes: EC2867750_RS05535

Genes: EC2867750_RS07140, EC2867750_RS15710, 1116031.3.2642.peg, WP_001707286.1, EC2867750_RS17220, 1116031.3.4412_18.peg, WP_001555213.1, EC2867750_RS20560, EC2867750_RS08695, WP_001707073.1, EC2867750_RS08700, EC2867750_RS20555, WP_001398393.1, WP_032271293.1, WP_000978647.1, 1116031.3.2023_8.peg, EC2867750_RS15475, 1116031.3.1750.peg, 1116031.3.498.peg, EC2867750_RS15535, EC2867750_RS19000, EC2867750_RS18995, 1116031.3.4525.peg, 1116031.3.2857_2.peg, 1116031.3.3351_2.peg, 1116031.3.3746_1.peg, 1116031.3.3747_2.peg, EC2867750_RS05535

Subsystem: Glutamate metabolism